Ubiquinone and other terpenoid-quinone biosynthesis in Acinetobacter baumannii (strain ATCC 17978 / NCDC KC 755)
Subsystem of Path2Models BMID000000141478, a genome-scale metabolic model of Acinetobacter baumannii (strain ATCC 17978 / NCDC KC 755). It holds 22 reactions and 18 genes.
The model assigns no subsystems; reactions are grouped by the KEGG pathway of their KEGG reaction, so a group may be only a fragment of its pathway. Arrows are two-way because the pipeline did not curate directions.

- H(+) + 2-methoxy-6-(all-trans-octaprenyl)phenol + S-adenosyl-L-homocysteine <=> S-adenosyl-L-methionine + 3-(all-trans-octaprenyl)benzene-1,2-diol in the intracellular. S-adenosyl-L-methionine:3-(all-trans-octaprenyl)benzene-1,2-diol 2-O-methyltransferase (EC 2.1.1.222, 2.1.1.64), encoded by A1S_0036. KEGG R04988.
- 3-(all-trans-octaprenyl)benzene-1,2-diol + H2O + NADP(+) <=> H(+) + 2-octaprenylphenol + dioxygen + NADPH in the intracellular. R04987 (EC 1.14.13.-), encoded by A1S_0348. KEGG R04987.
- H2O + NADP(+) + 2-Polyprenyl-6-hydroxyphenol <=> H(+) + dioxygen + 2-Polyprenylphenol + NADPH in the intracellular. 2-polyprenylphenol,NADPH:oxygen oxidoreductase (6-hydroxylating), encoded by A1S_0348. KEGG R08768.
- CO(2) + homogentisate <=> 3-(4-hydroxyphenyl)pyruvate + dioxygen in the intracellular. 4-Hydroxyphenylpyruvate:oxygen oxidoreductase (hydroxylating,decarboxylating) (EC 1.13.11.27), encoded by A1S_3418 or MetaCyc_GI0Q_3411_MONOMER. KEGG R02521.
- 2-oxoglutarate + L-tyrosine zwitterion <=> 3-(4-hydroxyphenyl)pyruvate + L-glutamate in the intracellular. L-tyrosine:2-oxoglutarate aminotransferase (EC 2.6.1.1, 2.6.1.5, 2.6.1.57, 2.6.1.9), encoded by A1S_2508 or A1S_0688 or A1S_0071. KEGG R00734.
- H2O + NADP(+) + 2-Polyprenyl-3-methyl-5-hydroxy-6-methoxy-1,4-benzoquinone <=> H(+) + dioxygen + NADPH + 2-Polyprenyl-3-methyl-6-methoxy-1,4-benzoquinone in the intracellular. R08775 (EC 1.14.13.-), encoded by A1S_2134. KEGG R08775.
- S-adenosyl-L-homocysteine + 2-Polyprenyl-3-methyl-6-methoxy-1,4-benzoquinone <=> S-adenosyl-L-methionine + 2-Polyprenyl-6-methoxy-1,4-benzoquinone in the intracellular. R08774 (EC 2.1.1.201), encoded by A1S_0350. KEGG R08774.
- H2O + 2-Polyprenyl-6-methoxy-1,4-benzoquinone <=> dioxygen + 2-Polyprenyl-6-methoxyphenol in the intracellular. R08773 (EC 1.14.13.-), encoded by A1S_1040. KEGG R08773.
- H(+) + S-adenosyl-L-homocysteine + 2-Polyprenyl-6-methoxyphenol <=> S-adenosyl-L-methionine + 2-Polyprenyl-6-hydroxyphenol in the intracellular. S-adenosyl-L-methionine:3-polyprenylcatechol 1-O-methyltransferase (EC 2.1.1.222), encoded by A1S_0036. KEGG R08769.
- S-adenosyl-L-homocysteine + Ubiquinone <=> S-adenosyl-L-methionine + 2-Polyprenyl-3-methyl-5-hydroxy-6-methoxy-1,4-benzoquinone in the intracellular. R08781 (EC 2.1.1.114, 2.1.1.64), encoded by A1S_0036. KEGG R08781.
- H(+) + S-adenosyl-L-homocysteine + Ubiquinone-8 <=> S-adenosyl-L-methionine + 5-hydroxy-6-methoxy-3-methyl-2-octaprenyl-1,4-benzoquinone in the intracellular. R05614 (EC 2.1.1.64), encoded by A1S_0036. KEGG R05614.
- H(+) + Phylloquinone + S-adenosyl-L-homocysteine <=> S-adenosyl-L-methionine + demethylphylloquinone in the intracellular. R06859 (EC 2.1.1.163), encoded by A1S_0350. KEGG R06859.
- H(+) + S-adenosyl-L-homocysteine + Menaquinone <=> S-adenosyl-L-methionine + 2-Demethylmenaquinone in the intracellular. S-adenosyl-L-methione:demethylmenaquinone methyltransferase (EC 2.1.1.163), encoded by A1S_0350. KEGG R04993.
- H(+) + S-adenosyl-L-homocysteine + 2-Octaprenyl-3-methyl-6-methoxy-1,4-benzoquinone <=> S-adenosyl-L-methionine + 6-methoxy-2-octaprenyl-1,4-benzoquinone in the intracellular. methyltransferase (EC 2.1.1.163, 2.1.1.201), encoded by A1S_0350. KEGG R04990.
- 2-methoxy-6-(all-trans-octaprenyl)phenol + dioxygen + NADPH <=> 6-methoxy-2-octaprenyl-1,4-benzoquinone + H2O + NADP(+) in the intracellular. R04989 (EC 1.14.13.-), encoded by A1S_1040. KEGG R04989.
- H(+) + H2O + NADP(+) + 2-Hexaprenyl-3-methyl-5-hydroxy-6-methoxy-1,4-benzoquinone <=> H(+) + dioxygen + NADPH + 2-Hexaprenyl-3-methyl-6-methoxy-1,4-benzoquinone in the intracellular. R04984 (EC 1.14.13.-), encoded by A1S_2134. KEGG R04984.
- H(+) + NADH(2-) + Menaquinone <=> NAD(+) + Menaquinol in the intracellular. NADH:menaquinone oxidoreductase (EC 1.6.5.2), encoded by A1S_2772. KEGG R02964.
- H(+) + NADH(2-) + Phylloquinone <=> phyllohydroquinone + NAD(+) in the intracellular. NADH:phylloquinone oxidoreductase (EC 1.6.5.2), encoded by A1S_2772. KEGG R03816.
- 4-hydroxybenzoate + pyruvate <=> chorismate(2-) in the intracellular. chorismate pyruvate-lyase (4-hydroxybenzoate-forming) (EC 4.1.3.40), encoded by A1S_2350 or MetaCyc_GI0Q_2338_MONOMER. KEGG R01302.
- chorismate(2-) <=> isochorismate(2-) in the intracellular. chorismate hydroxymutase (EC 5.4.4.2, 5.4.99.6), encoded by A1S_2372 or A1S_2581 or MetaCyc_GI0Q_2569_MONOMER. KEGG R01717.
- H(+) + diphosphate(3-) + 4-Hydroxy-3-polyprenylbenzoate <=> 4-hydroxybenzoate + all-trans-Polyprenyl diphosphate in the intracellular. Polyisopentenylpyrolinate:4-hydroxybenzoate nonaprenyltransferase (EC 2.5.1.-, 2.5.1.39), encoded by A1S_2349. KEGG R05000.
- 4-hydroxybenzoate + all-trans-Octaprenyl diphosphate <=> diphosphate(3-) + 4-hydroxy-3-octaprenylbenzoate in the intracellular. all-trans-octaprenyl-diphosphate:4-hydroxybenzoate 3-octaprenyltransferase (EC 2.5.1.-, 2.5.1.39), encoded by A1S_2349 or MetaCyc_GI0Q_2337_MONOMER. KEGG R05615.

Genes: A1S_0036, A1S_0348, A1S_2350, MetaCyc_GI0Q_2338_MONOMER, A1S_2372, A1S_2581, MetaCyc_GI0Q_2569_MONOMER, A1S_3418, MetaCyc_GI0Q_3411_MONOMER, A1S_2349, MetaCyc_GI0Q_2337_MONOMER, A1S_0350, A1S_2134, A1S_1040, A1S_2772, A1S_2508, A1S_0688, A1S_0071